One subsystem of 1354301.0 (lanl/friendlyNets), a genome-scale metabolic model of Clostridium sp. BL8: 23 reactions and 12 genes.
The model file names no subsystems; reactions are grouped by the subsystem or pathway that their identifiers have in BiGG, VMH, KEGG or MetaCyc, so a group may be only a fragment of its pathway.

1. (3R)-3-Hydroxybutanoyl-[acyl-carrier-protein] hydro-lyase, EC 2.3.1.85, 2.3.1.86, 4.2.1.58
   (R)-3-Hydroxyoctanoyl-[acyl-carrier protein] <-> (2E)-Octenoyl-[acp] + H2O  (cytosol)
   Genes: EQB89823.1

2. (3R)-3-Hydroxybutanoyl-[acyl-carrier-protein] hydro-lyase, EC 4.2.1.58
   (R)-3-Hydroxybutanoyl-[acyl-carrier protein] <-> But-2-enoyl-[acyl-carrier protein] + H2O  (cytosol)
   Genes: EQB89823.1

3. (3R)-3-Hydroxypalmitoyl-[acyl-carrier-protein] hydro-lyase, EC 2.3.1.85, 2.3.1.86, 4.2.1.59
   HMA <-> (2E)-Tetradecenoyl-[acp] + H2O  (cytosol)
   Genes: EQB89823.1

4. (3R)-3-Hydroxypalmitoyl-[acyl-carrier-protein]:NADP+ oxidoreductase, EC 1.1.1.100, 2.3.1.85, 2.3.1.86
   R-3-hydroxypalmitoyl-acyl-carrierprotein- + NADP <-> 3-oxohexadecanoyl-acp + NADPH  (cytosol)
   Genes: EQB89826.1 or EQB88931.1

5. (3R)-3-Hydroxydodecanoyl-[acyl-carrier-protein]:NADP+ oxidoreductase, EC 1.1.1.100, 2.3.1.85, 2.3.1.86
   D-3-Hydroxydodecanoyl-[acp] + NADP <-> NADPH + 3-oxododecanoyl-acp  (cytosol)
   Genes: EQB89826.1 or EQB88931.1

6. (3R)-3-Hydroxydecanoyl-[acyl-carrier-protein]:NADP+ oxidoreductase, EC 1.1.1.100, 2.3.1.85, 2.3.1.86
   (R)-3-Hydroxydecanoyl-[acyl-carrier protein] + NADP <-> 3-oxodecanoyl-acp + NADPH + H+  (cytosol)
   Genes: EQB89826.1 or EQB88931.1

7. (3R)-3-Hydroxyhexanoyl-[acyl-carrier-protein]:NADP+ oxidoreductase, EC 1.1.1.100, 2.3.1.85, 2.3.1.86
   D-3-Hydroxyhexanoyl-[acp] + NADP <-> NADPH + 3-Oxohexanoyl-[acp]  (cytosol)
   Genes: EQB89826.1 or EQB88931.1

8. (3R)-3-Hydroxybutanoyl-[acyl-carrier-protein] hydro-lyase, EC 2.3.1.85, 2.3.1.86, 4.2.1.58
   D-3-Hydroxyhexanoyl-[acp] <-> (2E)-Hexenoyl-[acp] + H2O  (cytosol)
   Genes: EQB89823.1

9. (3R)-3-Hydroxybutanoyl-[acyl-carrier protein]:NADP+ oxidoreductase, EC 1.1.1.100, 2.3.1.85, 2.3.1.86
   NADP + (R)-3-Hydroxybutanoyl-[acyl-carrier protein] <-> NADPH + Acetoacetyl-ACP  (cytosol)
   Genes: EQB89826.1 or EQB88931.1

10. (3R)-3-Hydroxytetradecanoyl-[acyl-carrier-protein]:NADP+ oxidoreductase, EC 1.1.1.100, 2.3.1.85, 2.3.1.86
   NADP + HMA <-> NADPH + 3-oxotetradecanoyl-acp  (cytosol)
   Genes: EQB89826.1 or EQB88931.1

11. (3R)-3-Hydroxybutanoyl-[acyl-carrier-protein] hydro-lyase, EC 2.3.1.85, 2.3.1.86, 4.2.1.58
   D-3-Hydroxydodecanoyl-[acp] <-> (2E)-Dodecenoyl-[acp] + H2O  (cytosol)
   Genes: EQB89823.1

12. Acetyl-CoA:carbon-dioxide ligase (ADP-forming), EC 6.4.1.2
   ATP + Acetyl-CoA + H2CO3 -> ADP + Phosphate + H+ + Malonyl-CoA  (cytosol)
   Genes: EQB89016.1 or EQB85781.1 or EQB89016.1 or EQB89821.1 or EQB89018.1

13. Malonyl-CoA:[acyl-carrier-protein] S-malonyltransferase, EC 2.3.1.39, 2.3.1.85, 2.3.1.86
   H+ + Malonyl-CoA + ACP <-> CoA + Malonyl-acyl-carrierprotein-  (cytosol)
   Genes: EQB89827.1 or EQB86856.1 or EQB89829.1

14. butyryl-[acyl-carrier protein]:malonyl-[acyl-carrier-protein] C-acyltransferase (decarboxylating), EC 2.3.1.179, 2.3.1.180, 2.3.1.41
   Butyryl-ACP + Malonyl-acyl-carrierprotein- -> 3-Oxohexanoyl-[acp] + CO2 + ACP  (cytosol)
   Genes: EQB89825.1

15. acetyl-CoA:[acyl-carrier-protein] S-acetyltransferase, EC 2.3.1.179, 2.3.1.180, 2.3.1.38
   Acetyl-CoA + ACP <-> CoA + Acetyl-ACP  (cytosol)
   Genes: EQB86856.1 or EQB89829.1

16. Acyl-[acyl-carrier-protein]:malonyl-[acyl-carrier-protein] C-acyltransferase (decarboxylating), EC 2.3.1.179, 2.3.1.180, 2.3.1.41
   Acetyl-ACP + Malonyl-acyl-carrierprotein- -> CO2 + Acetoacetyl-ACP + ACP  (cytosol)
   Genes: EQB89825.1

17. hexanoyl-[acyl-carrier protein]:malonyl-[acyl-carrier-protein] C-acyltransferase (decarboxylating), EC 2.3.1.179, 2.3.1.180, 2.3.1.41
   Hexanoyl-ACP + H+ + Malonyl-acyl-carrierprotein- -> 3-oxooctanoyl-acp + CO2 + ACP  (cytosol)
   Genes: EQB89825.1

18. (3R)-3-Hydroxyoctanoyl-[acyl-carrier-protein]:NADP+ oxidoreductase, EC 1.1.1.100, 2.3.1.85, 2.3.1.86
   NADP + (R)-3-Hydroxyoctanoyl-[acyl-carrier protein] <-> NADPH + H+ + 3-oxooctanoyl-acp  (cytosol)
   Genes: EQB89826.1 or EQB88931.1

19. FabH, EC 2.3.1.180
   Acetyl-CoA + Malonyl-acyl-carrierprotein- -> Acetoacetyl-ACP + CoA + CO2  (cytosol)
   Genes: EQB89830.1

20. Decanoyl-[acyl-carrier protein]:malonyl-[acyl-carrier-protein] C-acyltransferase (decarboxylating), EC 2.3.1.179, 2.3.1.180, 2.3.1.41
   Decanoyl-ACP + Malonyl-acyl-carrierprotein- -> 3-oxododecanoyl-acp + CO2 + ACP  (cytosol)
   Genes: EQB89825.1

21. dodecanoyl-[acyl-carrier-protein]:malonyl-[acyl-carrier-protein] C-acyltransferase (decarboxylating), EC 2.3.1.179, 2.3.1.180, 2.3.1.41
   Dodecanoyl-ACP + Malonyl-acyl-carrierprotein- -> 3-oxotetradecanoyl-acp + CO2 + ACP  (cytosol)
   Genes: EQB89825.1

22. Tetradecanoyl-[acyl-carrier protein]:malonyl-[acyl-carrier-protein] C-acyltransferase (decarboxylating), EC 2.3.1.179, 2.3.1.180, 2.3.1.41
   Myristoyl-ACP + Malonyl-acyl-carrierprotein- -> CO2 + 3-oxohexadecanoyl-acp + ACP  (cytosol)
   Genes: EQB89825.1

23. Octanoyl-[acyl-carrier protein]:malonyl-[acyl-carrier-protein] C-acyltransferase (decarboxylating), EC 2.3.1.179, 2.3.1.180, 2.3.1.41
   Octanoyl-ACP + Malonyl-acyl-carrierprotein- -> CO2 + 3-oxodecanoyl-acp + ACP  (cytosol)
   Genes: EQB89825.1

Genes: EQB89823.1, EQB89825.1, EQB89830.1, EQB89826.1, EQB88931.1, EQB89827.1, EQB86856.1, EQB89829.1, EQB89016.1, EQB85781.1, EQB89821.1, EQB89018.1

Subsystem: Fatty acid biosynthesis